One subsystem of MGYG000320354.gff (ParkinsonLab/ChickenGIT_modeling), a genome-scale metabolic model of an organism or community that the file does not name: 20 reactions and 22 genes.
The model file names no subsystems; reactions are grouped by the subsystem or pathway that their identifiers have in BiGG, VMH, KEGG or MetaCyc, so a group may be only a fragment of its pathway.

1. L-Tyrosine:tRNA(Tyr) ligase (AMP-forming), EC 6.1.1.1
   ATP + L-Tyrosine + tRNA(Tyr) <-> H+ + PPi + AMP + L-Tyrosyl-tRNA(Tyr)  (cytosol)
   Genes: MGYG000320354_5_22350_21136

2. L-Alanine:tRNA(Ala) ligase (AMP-forming), EC 6.1.1.7
   ATP + L-Alanine + tRNA(Ala) <-> H+ + PPi + AMP + L-Alanyl-tRNA  (cytosol)
   Genes: MGYG000320354_13_23137_24930

3. L-Arginine:tRNA(Arg) ligase (AMP-forming), EC 6.1.1.19
   ATP + L-Arginine + tRNA(Arg) <-> H+ + PPi + AMP + L-Arginyl-tRNA  (cytosol)
   Genes: MGYG000320354_4_24673_22976

4. L-Asparagine:tRNA(Asn) ligase (AMP-forming), EC 6.1.1.22
   ATP + tRNA(Asn) + L-Asparagine <-> H+ + PPi + AMP + Asn-tRNA(Asn)  (cytosol)
   Genes: MGYG000320354_8_31671_33038

5. L-Cysteine:tRNA(Cys) ligase (AMP-forming), EC 6.1.1.16
   ATP + L-Cysteine + tRNA(Cys) <-> H+ + PPi + AMP + L-Cysteinyl-tRNA(Cys)  (cytosol)
   Genes: MGYG000320354_2_49018_50361

6. L-Glutamine:tRNA(Gln) ligase (AMP-forming), EC 6.1.1.18
   ATP + L-Glutamine + tRNA(Gln) <-> H+ + PPi + AMP + Gln-tRNA(Gln)  (cytosol)
   Genes: MGYG000320354_2_2378_741

7. Glycine:tRNA(Gly) ligase (AMP-forming), EC 6.1.1.14
   ATP + Glycine + tRNA(Gly) -> H+ + PPi + AMP + Glycyl-tRNA(Gly)  (cytosol)
   Genes: MGYG000320354_15_14216_12867

8. L-Histidine:tRNA(His) ligase (AMP-forming), EC 6.1.1.21
   ATP + L-Histidine + tRNA(His) <-> H+ + PPi + AMP + L-Histidyl-tRNA(His)  (cytosol)
   Genes: MGYG000320354_10_43389_42097

9. L-Isoleucine:tRNA(Ile) ligase (AMP-forming), EC 6.1.1.5
   ATP + L-Isoleucine + tRNA(Ile) -> H+ + PPi + AMP + L-Isoleucyl-tRNA(Ile)  (cytosol)
   Genes: MGYG000320354_1_137888_134913 or MGYG000320354_1_154102_151508

10. L-Leucine:tRNA(Leu) ligase (AMP-forming), EC 6.1.1.4
   ATP + L-Leucine + tRNA(Leu) <-> H+ + PPi + AMP + L-Leucyl-tRNA  (cytosol)
   Genes: MGYG000320354_6_20733_18322

11. L-Methionine:tRNAMet ligase (AMP-forming), EC 6.1.1.10
   ATP + L-Methionine + tRNA(Met) <-> H+ + PPi + AMP + L-Methionyl-tRNA  (cytosol)
   Genes: MGYG000320354_10_42011_40323

12. L-Phenylalanine:tRNA(Ala) ligase (AMP-forming), EC 6.1.1.20
   ATP + L-Phenylalanine + tRNA(Phe) <-> H+ + PPi + AMP + L-Phenylalanyl-tRNA(Phe)  (cytosol)
   Genes: MGYG000320354_1_19873_20883 and MGYG000320354_1_20970_23381

13. L-Proline:tRNA(Pro) ligase (AMP-forming), EC 6.1.1.15
   ATP + L-Proline + tRNA(Pro) <-> 2 H+ + PPi + AMP + L-Prolyl-tRNA(Pro)  (cytosol)
   Genes: MGYG000320354_1_64837_63209

14. L-Serine:tRNA(Ser) ligase (AMP-forming), EC 6.1.1.11
   ATP + L-Serine + tRNA(Ser) <-> 2 H+ + PPi + AMP + L-Seryl-tRNA(Ser)  (cytosol)
   Genes: MGYG000320354_9_29632_28364

15. L-Threonine:tRNA(Thr) ligase (AMP-forming), EC 6.1.1.3
   ATP + L-Threonine + tRNA(Thr) <-> 2 H+ + PPi + AMP + L-Threonyl-tRNA(Thr)  (cytosol)
   Genes: MGYG000320354_7_34679_36367

16. L-Tryptophan -tRNA(Trp) ligase (AMP-forming), EC 6.1.1.2
   ATP + L-Tryptophan + tRNA(Trp) -> H+ + PPi + AMP + L-Tryptophanyl-tRNA(Trp)  (cytosol)
   Genes: MGYG000320354_4_67276_66248

17. L-Valine:tRNAVal ligase (AMP-forming), EC 6.1.1.9
   ATP + L-Valine + tRNA(Val) <-> H+ + PPi + AMP + L-Valyl-tRNA(Val)  (cytosol)
   Genes: MGYG000320354_1_137888_134913 or MGYG000320354_1_154102_151508

18. L-Aspartate:tRNA(Asp) ligase (AMP-forming), EC 6.1.1.23
   ATP + L-Aspartate + tRNA(Asp) <-> H+ + PPi + AMP + L-Aspartyl-tRNA(Asp)  (cytosol)
   Genes: MGYG000320354_2_131736_133031 or MGYG000320354_8_30378_31625

19. L-Glutamate:tRNA(Glu) ligase (AMP-forming), EC 6.1.1.24
   ATP + L-Glutamate + tRNA-Glu -> H+ + PPi + AMP + L-Glutamyl-tRNA-Glu  (cytosol)
   Genes: MGYG000320354_4_69086_67554

20. Lysyl-tRNA synthetase, EC 6.1.1.6
   ATP + L-Lysine + tRNA(Lys) <-> H+ + PPi + AMP + L-Lysine-tRNA (Lys)  (cytosol)
   Genes: MGYG000320354_1_82540_81095

Genes: MGYG000320354_5_22350_21136, MGYG000320354_13_23137_24930, MGYG000320354_4_24673_22976, MGYG000320354_8_31671_33038, MGYG000320354_2_49018_50361, MGYG000320354_2_2378_741, MGYG000320354_15_14216_12867, MGYG000320354_10_43389_42097, MGYG000320354_1_137888_134913, MGYG000320354_1_154102_151508, MGYG000320354_6_20733_18322, MGYG000320354_10_42011_40323, MGYG000320354_1_19873_20883, MGYG000320354_1_20970_23381, MGYG000320354_1_64837_63209, MGYG000320354_9_29632_28364, MGYG000320354_7_34679_36367, MGYG000320354_4_67276_66248, MGYG000320354_2_131736_133031, MGYG000320354_8_30378_31625, MGYG000320354_4_69086_67554, MGYG000320354_1_82540_81095

Subsystem: tRNA charging